380_genome (pavan-kumar-s/community_modelling): pyruvate fermentation to ethanol I
Organism: an organism or community that the file does not name
21 reactions and 8 genes.

1. Acetyl-CoA:formate C-acetyltransferase (rxn00157_c0), EC 2.3.1.54
   Pyruvate + CoA -> Formate + Acetyl-CoA  (cytosol)
   Genes: NODE_10_21287_19068 or NODE_9_56739_58961
   KEGG R00212; MetaNetX MNXR102514

2. acetaldehyde:NAD+ oxidoreductase (CoA-acetylating) (rxn00171_c0), EC 1.2.1.10
   NAD + CoA + Acetaldehyde <-> H+ + NADH + Acetyl-CoA  (cytosol)
   Genes: NODE_12_46181_47563
   KEGG R00228; MetaNetX MNXR95210

3. Ethanol:NAD+ oxidoreductase (rxn00543_c0), EC 1.1.1.1
   NAD + Ethanol <-> H+ + NADH + Acetaldehyde  (cytosol)
   Genes: NODE_16_11568_10426 or NODE_3_194775_195821 or NODE_5_193755_192700 or NODE_6_270223_272793
   KEGG R00754; MetaNetX MNXR95725

4. Glycerol:NAD+ oxidoreductase (rxn00763_c0), EC 1.1.1.21, 1.1.1.139
   NAD + Glycerol <-> H+ + NADH + D-Glyceraldehyde  (cytosol)
   Genes: NODE_16_11568_10426 or NODE_21_24611_25450 or NODE_3_194775_195821 or NODE_5_193755_192700 or NODE_6_270223_272793
   KEGG R01036; MetaNetX MNXR95709

5. butanal:NAD+ oxidoreductase (CoA-acylating) (rxn00869_c0), EC 1.2.1.57
   NAD + CoA + Butanal <-> H+ + NADH + Butyryl-CoA  (cytosol)
   Genes: NODE_12_46181_47563 or NODE_6_270223_272793
   KEGG R01172; MetaNetX MNXR96320

6. Retinol:NAD+ oxidoreductase (rxn01530_c0), EC 1.1.1.1
   NAD + Retinol <-> H+ + NADH + Retinal  (cytosol)
   Genes: NODE_16_11568_10426 or NODE_3_194775_195821 or NODE_5_193755_192700 or NODE_6_270223_272793
   KEGG R02124; MetaNetX MNXR103439

7. Propane-1,3-diol:NAD+ 1-oxidoreductase (rxn01710_c0), EC 1.1.1.1
   H+ + NADH + Propanal <-> NAD + Optal  (cytosol)
   Genes: NODE_16_11568_10426 or NODE_3_194775_195821 or NODE_5_193755_192700 or NODE_6_270223_272793
   KEGG R02377; MetaNetX MNXR95727

8. Phenylethylalcohol:NAD+ oxidoreductase (rxn01902_c0), EC 1.1.1.1
   NAD + 2-phenylethanol <-> H+ + NADH + alpha-Tolualdehyde  (cytosol)
   Genes: NODE_16_11568_10426 or NODE_3_194775_195821 or NODE_5_193755_192700 or NODE_6_270223_272793
   KEGG R02611; MetaNetX MNXR95722

9. 4-Hydroxyphenylethanol:NAD+ oxidoreductase (rxn02996_c0), EC 1.1.1.1
   NAD + Tyrosol <-> H+ + NADH + 4-Hydroxyphenylacetaldehyde  (cytosol)
   Genes: NODE_16_11568_10426 or NODE_3_194775_195821 or NODE_5_193755_192700 or NODE_6_270223_272793
   KEGG R04304; MetaNetX MNXR108795

10. rxn03282 (rxn03282_c0), EC 1.1.1.1
   NAD + 5beta-Cholestane-3alpha,7alpha,26-triol <-> H+ + NADH + 3alpha,7alpha-Dihydroxy-5beta-cholestan-26-al  (cytosol)
   Genes: NODE_16_11568_10426 or NODE_3_194775_195821 or NODE_5_193755_192700 or NODE_6_270223_272793
   KEGG R04805; MetaNetX MNXR109129

11. 3,4-Dihydroxyphenylethyleneglycol:NAD+ oxidoreductase (rxn03333_c0), EC 1.1.1.1
   NAD + 3,4-Dihydroxyphenylethyleneglycol <-> H+ + NADH + 3,4-Dihydroxymandelaldehyde  (cytosol)
   Genes: NODE_16_11568_10426 or NODE_3_194775_195821 or NODE_5_193755_192700 or NODE_6_270223_272793
   KEGG R04880; MetaNetX MNXR94833

12. 3-Methylbutanol:NAD(P) oxidoreductase (rxn03955_c0), EC 1.1.1.1
   NAD + Isoamyl alcohol <-> H+ + NADH + 3-Methylbutanal  (cytosol)
   Genes: NODE_16_11568_10426 or NODE_3_194775_195821 or NODE_5_193755_192700 or NODE_6_270223_272793
   MetaNetX MNXR95720

13. 1-hydroxymethylnaphthalene:NAD+ oxidoreductase (rxn04726_c0), EC 1.1.1.1
   NAD + 1-Naphthalenemethanol <-> H+ + NADH + 1-Naphthaldehyde  (cytosol)
   Genes: NODE_16_11568_10426 or NODE_3_194775_195821 or NODE_5_193755_192700 or NODE_6_270223_272793
   KEGG R06917; MetaNetX MNXR110642

14. (2-naphthyl)methanol:NAD+ oxidoreductase (rxn04736_c0), EC 1.1.1.1
   NAD + (2-Naphthyl)methanol <-> H+ + NADH + 2-Naphthaldehyde  (cytosol)
   Genes: NODE_16_11568_10426 or NODE_3_194775_195821 or NODE_5_193755_192700 or NODE_6_270223_272793
   KEGG R06927; MetaNetX MNXR110652

15. propanoyl-CoA:formate C-propanoyltransferase (rxn04794_c0), EC 2.3.1.54
   CoA + 2-Oxobutyrate -> Formate + Propionyl-CoA  (cytosol)
   Genes: NODE_10_21287_19068 or NODE_9_56739_58961
   KEGG R06987; MetaNetX MNXR102135

16. Trichloroethanol:NAD+ oxidoreductase (rxn04908_c0), EC 1.1.1.1
   H+ + NADH + Chloral hydrate -> H2O + NAD + Trichloroethanol  (cytosol)
   Genes: NODE_16_11568_10426 or NODE_3_194775_195821 or NODE_5_193755_192700 or NODE_6_270223_272793
   KEGG R07105; MetaNetX MNXR110813

17. alcophosphamide:NAD+ oxidoreductase (rxn11809_c0), EC 1.1.1.1
   H+ + NADH + Aldophosphamide <-> NAD + Alcophosphamide  (cytosol)
   Genes: NODE_16_11568_10426 or NODE_3_194775_195821 or NODE_5_193755_192700 or NODE_6_270223_272793
   KEGG R08281; MetaNetX MNXR111836

18. 2-phenyl-1,3-propanediol monocarbamate:NAD+ oxidoreductase (rxn11834_c0), EC 1.1.1.1
   NAD + 2-Phenyl-1,3-propanediol monocarbamate <-> H+ + NADH + 3-Carbamoyl-2-phenylpropionaldehyde  (cytosol)
   Genes: NODE_16_11568_10426 or NODE_3_194775_195821 or NODE_5_193755_192700 or NODE_6_270223_272793
   KEGG R08306; MetaNetX MNXR111858

19. 4-hydroxy-5-phenyltetrahydro-1,3-oxazin-2-one:NAD+ oxidoreductase (rxn11838_c0), EC 1.1.1.1
   NAD + 4-Hydroxy-5-phenyltetrahydro-1,3-oxazin-2-one <-> H+ + NADH + 5-Phenyl-1,3-oxazinane-2,4-dione  (cytosol)
   Genes: NODE_16_11568_10426 or NODE_3_194775_195821 or NODE_5_193755_192700 or NODE_6_270223_272793
   KEGG R08310; MetaNetX MNXR111862

20. trans-3-Chloro-2-propene-1-ol:NAD+ oxidoreductase (rxn14054_c0), EC 1.1.1.1
   NAD + trans-3-Chloro-2-propene-1-ol <-> H+ + NADH + 3-Chloroallyl aldehyde  (cytosol)
   Genes: NODE_16_11568_10426 or NODE_3_194775_195821 or NODE_5_193755_192700 or NODE_6_270223_272793
   KEGG R05233; MetaNetX MNXR109409

21. cis-3-Chloro-2-propene-1-ol:NAD+ oxidoreductase (rxn14089_c0), EC 1.1.1.1
   NAD + cis-3-Chloro-2-propene-1-ol <-> H+ + NADH + cis-3-Chloroallyl aldehyde  (cytosol)
   Genes: NODE_16_11568_10426 or NODE_3_194775_195821 or NODE_5_193755_192700 or NODE_6_270223_272793
   KEGG R05234; MetaNetX MNXR109410

Genes: NODE_10_21287_19068, NODE_9_56739_58961, NODE_12_46181_47563, NODE_16_11568_10426, NODE_3_194775_195821, NODE_5_193755_192700, NODE_6_270223_272793, NODE_21_24611_25450